One subsystem of AGORA2 Bacillus cereus BAG1O 3, a genome-scale metabolic model of Bacillus cereus BAG1O 3, version 2.01: 5 reactions and 11 genes.

- D-Galactarate -> 5-Dehydro-4-deoxy-D-glucarate + H2O in the cytosol. galactarate dehydratase (EC 4.2.1.42), encoded by WP_016513439.1 or ICA_RS18155 or WP_001024177.1 or ICA_RS11540 or ICA_RS22675 or WP_000689430.1 or ICA_RS25050.
- 5-Dehydro-4-deoxy-D-glucarate + H+ -> 2,5-Dioxopentanoate + CO2 + H2O in the cytosol. 5-Dehydro-4-deoxy-D-glucarate hydro-lyase (decarboxylating), irreversible, encoded by WP_016512530.1 or WP_000934344.1.
- L-ascorbate + H+ <-> L-xylo-Hexulonolactone in the cytosol. L-gulono-1,4-lactone oxidase (EC 1.1.3.8), encoded by ICA_RS26970.
- L-gulono-1,4-lactone + O2 -> Hydrogen peroxide + L-xylo-Hexulonolactone in the cytosol. L-gulono-1,4-lactone oxidase (EC 1.1.3.8), encoded by ICA_RS26970.
- L-gulono-1,4-lactone + H2O <-> L-gulonate + H+ in the cytosol. L-Gulono-1,4-lactone lactonohydrolase, encoded by WP_001254068.1.

Subsystem: Ascorbate and aldarate metabolism